AGORA2 Bifidobacterium breve MCC 0305: Terpenoid backbone biosynthesis
Organism: Bifidobacterium breve MCC 0305
13 reactions and 7 genes.

1. 1-deoxy-D-xylulose 5-phosphate synthase, EC 4.1.3.37
   Glyceraldehyde 3-phosphate + proton + Pyruvate => Carbon dioxide + 1-deoxy-D-xylulose 5-phosphate  (cytosol)
   Genes: BBM0305_RS05310

2. 1-deoxy-D-xylulose reductoisomerase, reversible, EC 1.1.1.267
   1-deoxy-D-xylulose 5-phosphate + proton + Nicotinamide adenine dinucleotide phosphate - reduced <=> 2-C-methyl-D-erythritol 4-phosphate + Nicotinamide adenine dinucleotide phosphate  (cytosol)
   Genes: BBM0305_RS05830

3. 2-C-methyl-D-erythritol 4-phosphate cytidylyltransferase, EC 2.7.7.60
   2-C-methyl-D-erythritol 4-phosphate + CTP + proton => 4-(cytidine 5-diphospho)-2-C-methyl-D-erythritol + Diphosphate  (cytosol)
   Genes: BBM0305_RS00775

4. 4-(cytidine 5-diphospho)-2-C-methyl-D-erythritol kinase, EC 2.7.1.148
   4-(cytidine 5-diphospho)-2-C-methyl-D-erythritol + ATP => 2-phospho-4-(cytidine 5-diphospho)-2-C-methyl-D-erythritol + ADP + proton  (cytosol)
   Genes: BBM0305_RS07025

5. 2-C-methyl-D-erythritol 2,4-cyclodiphosphate synthase, EC 4.6.1.12
   2-phospho-4-(cytidine 5-diphospho)-2-C-methyl-D-erythritol => 2-C-methyl-D-erythritol 2,4-cyclodiphosphate + CMP  (cytosol)
   Genes: BBM0305_RS06325

6. 2C-methyl-D-erythritol 2,4 cyclodiphosphate dehydratase, EC 1.17.7.1
   2-C-methyl-D-erythritol 2,4-cyclodiphosphate + Nicotinamide adenine dinucleotide - reduced => 1-hydroxy-2-methyl-2-(E)-butenyl 4-diphosphate + Water + Nicotinamide adenine dinucleotide  (cytosol)
   Genes: BBM0305_RS05835

7. 1-hydroxy-2-methyl-2-(E)-butenyl 4-diphosphate reductase (dmpp), EC 1.17.1.2
   1-hydroxy-2-methyl-2-(E)-butenyl 4-diphosphate + proton + Nicotinamide adenine dinucleotide - reduced => Dimethylallyl diphosphate + Water + Nicotinamide adenine dinucleotide  (cytosol)
   Genes: BBM0305_RS08085

8. 4-hydroxy-3-methylbut-2-enyl diphosphate reductase (NADP), reversible, EC 1.17.1.2
   1-hydroxy-2-methyl-2-(E)-butenyl 4-diphosphate + proton + Nicotinamide adenine dinucleotide phosphate - reduced <=> Dimethylallyl diphosphate + Water + Nicotinamide adenine dinucleotide phosphate  (cytosol)
   Genes: BBM0305_RS08085

9. 1-hydroxy-2-methyl-2-(E)-butenyl 4-diphosphate reductase (ipdp), EC 1.17.1.2
   1-hydroxy-2-methyl-2-(E)-butenyl 4-diphosphate + proton + Nicotinamide adenine dinucleotide - reduced => Water + Isopentenyl diphosphate + Nicotinamide adenine dinucleotide  (cytosol)
   Genes: BBM0305_RS08085

10. all-trans-Heptaprenyltransferase, EC 2.5.1.90
   all-trans-Heptaprenyl diphosphate + Isopentenyl diphosphate => all-trans-Octaprenyl diphosphate + Diphosphate  (cytosol)

11. trans-hexaprenyltranstransferase, EC 2.5.1.30
   all-trans-Hexaprenyl diphosphate + Isopentenyl diphosphate => all-trans-Heptaprenyl diphosphate + Diphosphate  (cytosol)

12. Hexaprenyl-pyrophosphate-synthase, EC 2.5.1.83
   Farnesyl diphosphate + 3 Isopentenyl diphosphate => all-trans-Hexaprenyl diphosphate + 3 Diphosphate  (cytosol)

13. isopentenyl-diphosphateNAD(P)+ oxidoreductase, EC 1.17.1.2
   1-hydroxy-2-methyl-2-(E)-butenyl 4-diphosphate + proton + Nicotinamide adenine dinucleotide phosphate - reduced => Water + Isopentenyl diphosphate + Nicotinamide adenine dinucleotide phosphate  (cytosol)
   Genes: BBM0305_RS08085